Valine, leucine, and isoleucine metabolism in Bacillus subtilis subsp. subtilis str. 168
Subsystem of uh2_transposed_filled_constrained (YahyaFarooqi/AntiGEM), a genome-scale metabolic model of Bacillus subtilis subsp. subtilis str. 168. It holds 15 reactions and 14 genes.
The model file names no subsystems; reactions are grouped by the subsystem or pathway that their identifiers have in BiGG, VMH, KEGG or MetaCyc, so a group may be only a fragment of its pathway.

- 2 Isobutyryl-CoA + O2 → 2 2-Methylprop-2-enoyl-CoA + 2 H2O in the cytosol. Acyl CoA dehydrogenase  isobutyryl CoA (EC 1.3.99.2), encoded by ydbM or ldeJ or fadE.
- (R)-2,3-Dihydroxy-3-methylbutanoate → 3-Methyl-2-oxobutanoate + H2O in the cytosol. Dihydroxy-acid dehydratase (2,3-dihydroxy-3-methylbutanoate) (EC 4.2.1.9), encoded by ilvD.
- 3-Methyl-2-oxobutanoate + Acetyl-CoA + H2O → 3-Carboxy-3-hydroxy-4-methylpentanoate + CoA + H+ in the cytosol. 2-isopropylmalate synthase (EC 2.3.3.13), encoded by leuA.
- 2-Isopropylmaleate + H2O ⇌ 3-Carboxy-3-hydroxy-4-methylpentanoate in the cytosol. 2-isopropylmalate hydratase (EC 4.2.1.33), encoded by leuC and leuD.
- 2-Oxoglutarate + L-Valine ⇌ 3-Methyl-2-oxobutanoate + L-Glutamate in the cytosol. Valine transaminase (EC 2.6.1.42, 2.6.1.6), encoded by ilvK or ilvE.
- 2-Oxoglutarate + L-Isoleucine ⇌ (S)-3-Methyl-2-oxopentanoate + L-Glutamate in the cytosol. Isoleucine transaminase (EC 2.6.1.42), encoded by ilvE or ilvK.
- 2-Oxoglutarate + L-Leucine ⇌ 4-Methyl-2-oxopentanoate + L-Glutamate in the cytosol. Leucine transaminase (EC 2.6.1.42, 2.6.1.6, 2.6.1.67), encoded by ilvK or ilvE.
- 3-Carboxy-2-hydroxy-4-methylpentanoate + NAD+ → 3-Carboxy-4-methyl-2-oxopentanoate + H+ + NADH in the cytosol. 3-isopropylmalate dehydrogenase (EC 1.1.1.85), encoded by leuB.
- 3-Carboxy-4-methyl-2-oxopentanoate + H+ → 4-Methyl-2-oxopentanoate + CO2 in the cytosol. 2-Oxo-4-methyl-3-carboxypentanoate decarboxylation (EC 1.1.1.85), no gene assigned.
- 3-Carboxy-2-hydroxy-4-methylpentanoate ⇌ 2-Isopropylmaleate + H2O in the cytosol. 3-isopropylmalate dehydratase (EC 4.2.1.33), encoded by leuC and leuD.
- (R)-2,3-Dihydroxy-3-methylbutanoate + NADP+ ⇌ (S)-2-Acetolactate + H+ + NADPH in the cytosol. Ketol-acid reductoisomerase (2,3-dihydroxy-3-methylbutanoate) (EC 1.1.1.86, 1.1.1.383), encoded by ilvC.
- H+ + 2 Pyruvate → (S)-2-Acetolactate + CO2 in the cytosol. Acetolactate synthase (EC 2.2.1.6), encoded by (ilvB and ilvH) or alsS.
- 2-Oxobutanoate + H+ + Pyruvate → (S)-2-Aceto-2-hydroxybutanoate + CO2 in the cytosol. 2-aceto-2-hydroxybutanoate synthase (EC 2.2.1.6), encoded by alsS or (ilvB and ilvH).
- (S)-2-Aceto-2-hydroxybutanoate + H+ + NADPH ⇌ (R)-2,3-Dihydroxy-3-methylpentanoate + NADP+ in the cytosol. Ketol-acid reductoisomerase (2-Acetolactate) (EC 1.1.1.86), encoded by ilvC.
- (R)-2,3-Dihydroxy-3-methylpentanoate → (S)-3-Methyl-2-oxopentanoate + H2O in the cytosol. Dihydroxy-acid dehydratase (2,3-dihydroxy-3-methylpentanoate) (EC 4.2.1.9), encoded by ilvD.

Genes: ydbM, ldeJ, fadE, ilvD, ilvE, ilvK, leuB, leuA, leuC, leuD, ilvC, ilvB, ilvH, alsS